Pathway: alpha-Linolenic acid metabolism - Shewanella sp. MR-4
KEGG pathway she00592
Organism: Shewanella sp. MR-4 (Prokaryotes > Bacteria > other Gammaproteobacteria > Shewanella)
Projected from a reference pathway through KEGG orthologs, so not all of it need apply to this organism.
Class: Metabolism > Lipid metabolism

## Reactions
- 3-Oxo-OPC8-CoA => OPC6-CoA. OPC6-CoA + Acetyl-CoA <=> CoA + 3-Oxo-OPC8-CoA (R07891, EC 2.3.1.16). Catalysed by acetyl-CoA acyltransferase: Shewmr4_1407, Shewmr4_0017.
- 3-Oxo-OPC6-CoA => OPC4-CoA. OPC4-CoA + Acetyl-CoA <=> CoA + 3-Oxo-OPC6-CoA (R07895, EC 2.3.1.16). Catalysed by acetyl-CoA acyltransferase: Shewmr4_1407, Shewmr4_0017.
- 3-Oxo-OPC4-CoA => (+)-7-Isojasmonic acid CoA. (+)-7-Isojasmonic acid CoA + Acetyl-CoA <=> CoA + 3-Oxo-OPC4-CoA (R07899, EC 2.3.1.16). Catalysed by acetyl-CoA acyltransferase: Shewmr4_1407, Shewmr4_0017.
- Phosphatidylcholine => (9Z,12Z,15Z)-Octadecatrienoic acid. Phosphatidylcholine + H2O <=> 1-Acyl-sn-glycero-3-phosphocholine + (9Z,12Z,15Z)-Octadecatrienoic acid (R07859, EC 3.1.1.4). Catalysed by phospholipase A1/A2: Shewmr4_3074.
- Phosphatidylcholine => (9Z,12Z,15Z)-Octadecatrienoic acid. Phosphatidylcholine + H2O <=> 2-Acyl-sn-glycero-3-phosphocholine + (9Z,12Z,15Z)-Octadecatrienoic acid (R07860, EC 3.1.1.32). Catalysed by phospholipase A1/A2: Shewmr4_3074.
